Branched-Chain Amino Acid Biosynthesis|Leucine Biosynthesis in an organism or community that the file does not name
Subsystem of TBhypometabat3180Balanced (celawson87/reverseEcology), a genome-scale metabolic model of an organism or community that the file does not name. It holds 4 reactions and 4 genes.

- CoA + H+ + 2-Isopropylmalate -> Acetyl-CoA + H2O + 3-Methyl-2-oxobutanoate in the cytoplasm. 3-Carboxy-3-hydroxy-4-methylpentanoate 3-methyl-2-oxobutanoate-lyase (EC 2.3.3.13, 4.1.3.12), encoded by kb|g.234898.CDS.230.
- NAD + 3-Isopropylmalate <-> H+ + NADH + 2-isopropyl-3-oxosuccinate in the cytoplasm. 3-Isopropylmalate:NAD+ oxidoreductase (EC 1.1.1.85), encoded by kb|g.234898.CDS.947.
- 2-Isopropylmalate <-> H2O + 2-Isopropylmaleate in the cytoplasm. 2-Isopropylmalate hydro-lyase (EC 4.2.1.33), encoded by kb|g.234898.CDS.227 or kb|g.234898.CDS.226.
- 3-Isopropylmalate <-> H2O + 2-Isopropylmaleate in the cytoplasm. 3-Isopropylmalate hydro-lyase (EC 4.2.1.33), encoded by kb|g.234898.CDS.226 and kb|g.234898.CDS.227.

Genes: kb|g.234898.CDS.230, kb|g.234898.CDS.947, kb|g.234898.CDS.227, kb|g.234898.CDS.226